2-Oxocarboxylic acid metabolism in Arabidopsis thaliana
Subsystem of Model Exported from COBRA Toolbox (emilpaulitz/PCM), a genome-scale metabolic model of Arabidopsis thaliana. It holds 34 reactions and 46 genes.

1. ATP:L-aspartate 4-phosphotransferase (R00480), EC 2.7.2.4
   Adenosine 5-triphosphate + Aspartate → Adenosine 5-diphosphate + Aspartyl-4-phosphate  (chloroplast)
   Genes: lcl_JAAGAX010000015.1_prot_KAF2290460.1_412 or lcl_JAAGAX010000015.1_prot_KAF2290471.1_401 or lcl_JAAGAX010000015.1_prot_KAF2290473.1_399
   Rhea 23776, 23777; KEGG R00480; MetaNetX MNXR96085

2. ATP:N-acetyl-L-glutamate 5-phosphotransferase (R02649), EC 2.7.2.8
   Adenosine 5-triphosphate + H+, proton + N-Acetyl-L-glutamate ⇌ Adenosine 5-diphosphate + N-Acetyl-L-glutamate 5-phosphate  (chloroplast)
   Genes: GH714_035006
   Rhea 14629, 14630; KEGG R02649; MetaNetX MNXR95256

3. L-Aspartate-4-semialdehyde:NADP+ oxidoreductase (phosphorylating) (R02291), EC 1.2.1.11
   NADP+ + Orthophosphate + Aspartate 4-semialdehyde ⇌ NADPH + H+, proton + Aspartyl-4-phosphate  (chloroplast)
   Rhea 24284, 24285; KEGG R02291; MetaNetX MNXR96039

4. oxalosuccinate carboxy-lyase (2-oxoglutarate-forming) (R00268), EC 1.1.1.42
   Oxalosuccinate ⇌ CO2, carbon dioxide + alpha-Ketoglutarate, 2-Oxoglutarate + 2 H+, proton  (chloroplast)
   Genes: GH714_010206 or lcl_JAAGAX010000007.1_prot_KAF2308514.1_562 or lcl_JAAGAX010000015.1_prot_KAF2290512.1_1599
   Rhea 19381, 19382; KEGG R00268; MetaNetX MNXR105305

5. L-alanine:2-oxoglutarate aminotransferase (R00258), EC 2.6.1.2
   alpha-Ketoglutarate, 2-Oxoglutarate + L-Alanine ⇌ Pyruvate + Glutamate  (chloroplast)
   Genes: lcl_JAAGAX010000002.1_prot_KAF2323679.1_1155
   Rhea 19453, 19454; KEGG R00258; MetaNetX MNXR95698

6. pyruvate:2-oxobutanoate acetaldehydetransferase (decarboxylating) (R08648), EC 2.2.1.6
   Pyruvate + 2 H+, proton + 2-Oxobutanoate → CO2, carbon dioxide + (S)-2-Aceto-2-hydroxybutanoate  (chloroplast)
   Genes: GH714_000627
   Rhea 27654, 27655; KEGG R08648; MetaNetX MNXR151587

7. (S)-2-Aceto-2-hydroxybutanoate:NADP+ oxidoreductase (isomerizing) (R05069), EC 1.1.1.86
   (S)-2-Aceto-2-hydroxybutanoate ⇌ (R)-3-Hydroxy-3-methyl-2-oxopentanoate  (chloroplast)
   Genes: lcl_JAAGAX010000008.1_prot_KAF2305308.1_1766 or lcl_JAAGAX010000009.1_prot_KAF2303044.1_1521 or lcl_JAAGAX010000009.1_prot_KAF2303046.1_1650
   Rhea 25404, 25405; KEGG R05069; MetaNetX MNXR191966

8. (R)-2,3-Dihydroxy-3-methylpentanoate:NADP+ oxidoreductase (isomerizing) (R05068), EC 1.1.1.86
   NADP+ + (R)-2,3-Dihydroxy-3-methylpentanoate ⇌ NADPH + H+, proton + (R)-3-Hydroxy-3-methyl-2-oxopentanoate  (chloroplast)
   Genes: lcl_JAAGAX010000008.1_prot_KAF2305308.1_1766 or lcl_JAAGAX010000009.1_prot_KAF2303044.1_1521 or lcl_JAAGAX010000009.1_prot_KAF2303046.1_1650
   KEGG R05068; MetaNetX MNXR188296

9. Isocitrate:NADP+ oxidoreductase (R01899), EC 1.1.1.42
   NADP+ + 2 H+, proton + Isocitrate ⇌ NADPH + Oxalosuccinate  (chloroplast)
   Genes: GH714_010206 or lcl_JAAGAX010000007.1_prot_KAF2308514.1_562 or lcl_JAAGAX010000015.1_prot_KAF2290512.1_1599
   KEGG R01899; MetaNetX MNXR191204

10. L-Isoleucine:2-oxoglutarate aminotransferase (R02199), EC 2.6.1.42
   alpha-Ketoglutarate, 2-Oxoglutarate + H+, proton + L-Isoleucine ⇌ Glutamate + (S)-3-Methyl-2-oxopentanoic acid  (chloroplast)
   Genes: GH714_016044 or lcl_JAAGAX010000013.1_prot_KAF2295642.1_3154 or lcl_JAAGAX010000018.1_prot_KAF2283812.1_1502
   Rhea 24801, 24802; KEGG R02199; MetaNetX MNXR198610

11. L-Leucine:2-oxoglutarate aminotransferase (R01090), EC 2.6.1.42
   alpha-Ketoglutarate, 2-Oxoglutarate + L-Leucine ⇌ Glutamate + 4-Methyl-2-oxopentanoate  (chloroplast)
   Genes: GH714_016044 or lcl_JAAGAX010000013.1_prot_KAF2295642.1_3154 or lcl_JAAGAX010000018.1_prot_KAF2283812.1_1502
   Rhea 18321, 18322; KEGG R01090; MetaNetX MNXR192685

12. L-Valine:2-oxoglutarate aminotransferase (R01214), EC 2.6.1.42
   alpha-Ketoglutarate, 2-Oxoglutarate + L-Valine ⇌ Glutamate + 3-Methyl-2-oxobutanoate  (chloroplast)
   Genes: GH714_016044 or lcl_JAAGAX010000013.1_prot_KAF2295642.1_3154 or lcl_JAAGAX010000018.1_prot_KAF2283812.1_1502
   Rhea 24813, 24814; KEGG R01214; MetaNetX MNXR96230

13. acetyl-CoA:L-glutamate N-acetyltransferase (R00259), EC 2.3.1.1
   [FA0705] CoA 2:0 [Acetyl coenzyme A] + Glutamate + H+, proton ⇌ CoA + N-Acetyl-L-glutamate  (chloroplast)
   Genes: AT2G37500 or NAGS2 or NAGS1
   Rhea 24292, 24293; KEGG R00259; MetaNetX MNXR190531

14. acetyl-CoA:3-methyl-2-oxobutanoate C-acetyltransferase (thioester-hydrolysing, carboxymethyl-forming); (R01213), EC 2.3.3.13
   H2O, water + [FA0705] CoA 2:0 [Acetyl coenzyme A] + 3-Methyl-2-oxobutanoate → CoA + H+, proton + alpha-Isopropylmalate  (chloroplast)
   Genes: GH714_008681 or lcl_JAAGAX010000002.1_prot_KAF2322213.1_251
   Rhea 21524, 21525; KEGG R01213; MetaNetX MNXR188277

15. 2-Isopropylmalate hydro-lyase (R03968), EC 4.2.1.33
   2 H+, proton + alpha-Isopropylmalate ⇌ H2O, water + 2-Isopropylmaleate  (chloroplast)
   Genes: (lcl_JAAGAX010000011.1_prot_KAF2299073.1_800 or lcl_JAAGAX010000011.1_prot_KAF2299076.1_671) and lcl_JAAGAX010000017.1_prot_KAF2285556.1_161
   Rhea 16293, 16294; KEGG R03968; MetaNetX MNXR195472

16. acetyl-CoA:oxaloacetate C-acetyltransferase (thioester-hydrolysing) (R00351), EC 2.3.3.1, 2.3.3.3, 2.3.3.5, 2.3.3.16
   H2O, water + [FA0705] CoA 2:0 [Acetyl coenzyme A] + Oxaloacetate → CoA + H+, proton + Citrate  (chloroplast)
   Genes: lcl_JAAGAX010000013.1_prot_KAF2293667.1_2477
   Rhea 16845, 16846; KEGG R00351; MetaNetX MNXR190844

17. 3-Isopropylmalate hydro-lyase (R04001), EC 4.2.1.33
   2 H+, proton + (2R,3S)-3-Isopropylmalate ⇌ H2O, water + 2-Isopropylmaleate  (chloroplast)
   Genes: (lcl_JAAGAX010000011.1_prot_KAF2299073.1_800 or lcl_JAAGAX010000011.1_prot_KAF2299076.1_671) and lcl_JAAGAX010000017.1_prot_KAF2285556.1_161
   Rhea 10676, 10677; KEGG R04001; MetaNetX MNXR195474

18. citrate hydro-lyase (cis-aconitate-forming) (R01325), EC 4.2.1.3
   Citrate ⇌ H2O, water + cis-Aconitate  (chloroplast)
   Genes: lcl_JAAGAX010000006.1_prot_KAF2312456.1_358 or lcl_JAAGAX010000008.1_prot_KAF2306305.1_2359
   Rhea 10228, 10229; KEGG R01325; MetaNetX MNXR154367

19. isocitrate hydro-lyase (cis-aconitate-forming) (R01900), EC 4.2.1.3
   Isocitrate ⇌ H2O, water + cis-Aconitate  (chloroplast)
   Genes: lcl_JAAGAX010000006.1_prot_KAF2312456.1_358 or lcl_JAAGAX010000008.1_prot_KAF2306305.1_2359
   KEGG R01900; MetaNetX MNXR191427

20. (R)-2,3-Dihydroxy-3-methylbutanoate hydro-lyase (R04441), EC 4.2.1.9
   (R)-2,3-dihydroxy-3-methylbutanoate ⇌ H2O, water + 3-Methyl-2-oxobutanoate  (chloroplast)
   Rhea 20936, 20937; KEGG R04441; MetaNetX MNXR97358

21. 2-methylmaleate hydratase; (R03898), EC 4.2.1.35
   H2O, water + 2-Methylmaleate → D-erythro-3-Methylmalate  (chloroplast)
   Genes: GRMZM5G840002_T02.CDS or GRMZM2G370852_T03.CDS or GRMZM2G010044_T01.CDS or GRMZM2G370852_T01.CDS or GRMZM5G840002_T03.CDS or GRMZM5G840002_T01.CDS
   Rhea 42424, 42425; KEGG R03898; MetaNetX MNXR153206
   Note: Evidence and GPR from Uniprot or BRENDA

22. (2R,3S)-3-methylmalate:NAD+ oxidoreductase (R00994), EC 1.1.1.85
   NADH + CO2, carbon dioxide + 2 H+, proton + 2-Oxobutanoate ⇌ NAD+ + D-erythro-3-Methylmalate  (chloroplast)
   Genes: IMD1 or IMD3 or IMD2
   Rhea 32715, 32716; KEGG R00994; MetaNetX MNXR106779

23. rxn05109 (R07399), EC 2.3.3.21
   H2O, water + Pyruvate + [FA0705] CoA 2:0 [Acetyl coenzyme A] + H+, proton → CoA + (R)-2-Methylmalate  (chloroplast)
   Genes: unknown gene
   Rhea 19045, 19046; KEGG R07399; MetaNetX MNXR149906
   Note: Evidence and GPR from Uniprot or BRENDA

24. (R)-2-methylmalate hydro-lyase (2-methylmaleate-forming) (R03896), EC 4.2.1.35
   (R)-2-Methylmalate → H2O, water + 2-Methylmaleate  (chloroplast)
   Genes: GRMZM5G840002_T02.CDS or GRMZM2G010044_T03.CDS or GRMZM2G370852_T01.CDS or GRMZM2G010044_T02.CDS or GRMZM2G370852_T03.CDS or GRMZM2G010044_T01.CDS or GRMZM2G010044_T04.CDS or GRMZM5G840002_T03.CDS or GRMZM5G840002_T01.CDS
   Rhea 22332, 22333; KEGG R03896; MetaNetX MNXR148444
   Note: Evidence and GPR from Uniprot or BRENDA

25. N2-acetyl-L-ornithine amidohydrolase (R00669), EC 3.5.1.14, 3.5.1.16
   H2O, water + N-Acetylornithine → Acetate + L-Ornithine + H+, proton  (chloroplast)
   Genes: Potri.001G143200 or Potri.003G091100
   Rhea 15941, 15942; KEGG R00669; MetaNetX MNXR95377
   Note: Evidence and GPR from Uniprot or BRENDA

26. (2R,3S)-3-isopropylmalate:NAD+ oxidoreductase (R04426), EC 1.1.1.85
   NAD+ + H+, proton + (2R,3S)-3-Isopropylmalate → NADH + (2S)-2-Isopropyl-3-oxosuccinate  (chloroplast)
   Genes: GH714_024383
   Rhea 10892, 10893; KEGG R04426; MetaNetX MNXR100878

27. 2-Oxo-4-methyl-3-carboxypentanoate decarboxylation (R01652), EC 1.1.1.85
   (2S)-2-Isopropyl-3-oxosuccinate → CO2, carbon dioxide + H+, proton + 4-Methyl-2-oxopentanoate  (chloroplast)
   Genes: GH714_024383
   Rhea 25078, 25079; KEGG R01652; MetaNetX MNXR102180

28. (R)-2,3-Dihydroxy-3-methylbutanoate:NADP+ oxidoreductase (isomerizing) (R04440), EC 1.1.1.86
   NADP+ + (R)-2,3-dihydroxy-3-methylbutanoate ⇌ NADPH + H+, proton + 3-Hydroxy-3-methyl-2-oxobutanoic acid  (chloroplast)
   Genes: lcl_JAAGAX010000008.1_prot_KAF2305308.1_1766 or lcl_JAAGAX010000009.1_prot_KAF2303044.1_1521 or lcl_JAAGAX010000009.1_prot_KAF2303046.1_1650
   Rhea 31139, 31140; KEGG R04440; MetaNetX MNXR100904

29. Isocitrate:NADP+ oxidoreductase (decarboxylating) (R00267), EC 1.1.1.42
   NADP+ + Isocitrate ⇌ NADPH + CO2, carbon dioxide + alpha-Ketoglutarate, 2-Oxoglutarate  (chloroplast)
   Genes: GH714_010206 or lcl_JAAGAX010000007.1_prot_KAF2308514.1_562 or lcl_JAAGAX010000015.1_prot_KAF2290512.1_1599
   KEGG R00267; MetaNetX MNXR191121

30. 2-oxoglutarate:NAD+ 2-oxidoreductase (CoA-succinylating); (R08549), EC 1.2.1.105
   NAD+ + CoA + alpha-Ketoglutarate, 2-Oxoglutarate → NADH + CO2, carbon dioxide + Succinyl-CoA  (chloroplast)
   Genes: GRMZM2G152958_T02.CDS or GRMZM2G152958_T01.CDS or GRMZM2G145595_T02.CDS or GRMZM2G145595_T01.CDS or GRMZM2G073774_T01.CDS
   Rhea 27786, 27787; KEGG R08549; MetaNetX MNXR190634
   Note: Evidence and GPR from Uniprot or BRENDA

31. citrate hydroxymutase (R01324), EC 4.2.1.3
   Citrate ⇌ Isocitrate  (chloroplast)
   Genes: lcl_JAAGAX010000006.1_prot_KAF2312456.1_358 or lcl_JAAGAX010000008.1_prot_KAF2306305.1_2359
   KEGG R01324; MetaNetX MNXR191571

32. (2R,3S)-3-isopropylmalate hydro-lyase (2-isopropylmaleate-forming) (R10170), EC 4.2.1.33
   (2R,3S)-3-Isopropylmalate ⇌ alpha-Isopropylmalate  (chloroplast)
   Genes: (lcl_JAAGAX010000011.1_prot_KAF2299073.1_800 or lcl_JAAGAX010000011.1_prot_KAF2299076.1_671) and lcl_JAAGAX010000017.1_prot_KAF2285556.1_161
   Rhea 32287, 32288; KEGG R10170; MetaNetX MNXR113536

33. (R)-2,3-Dihydroxy-3-methylpentanoate hydro-lyase (R05070), EC 4.2.1.9
   (R)-2,3-Dihydroxy-3-methylpentanoate → H2O, water + (S)-3-Methyl-2-oxopentanoic acid  (chloroplast)
   Rhea 27694, 27695; KEGG R05070; MetaNetX MNXR198617

34. (2R,3S)-3-isopropylmalate:NAD+ oxidoreductase (R10052), EC 1.1.1.85
   NAD+ + (2R,3S)-3-Isopropylmalate → NADH + CO2, carbon dioxide + 4-Methyl-2-oxopentanoate  (chloroplast)
   Genes: GH714_024383
   Rhea 32271, 32272; KEGG R10052; MetaNetX MNXR113436

Genes: lcl_JAAGAX010000002.1_prot_KAF2323679.1_1155, GH714_010206, lcl_JAAGAX010000007.1_prot_KAF2308514.1_562, lcl_JAAGAX010000015.1_prot_KAF2290512.1_1599, lcl_JAAGAX010000013.1_prot_KAF2293667.1_2477, lcl_JAAGAX010000015.1_prot_KAF2290460.1_412, lcl_JAAGAX010000015.1_prot_KAF2290471.1_401, lcl_JAAGAX010000015.1_prot_KAF2290473.1_399, GH714_016044, lcl_JAAGAX010000013.1_prot_KAF2295642.1_3154, lcl_JAAGAX010000018.1_prot_KAF2283812.1_1502, GH714_008681, lcl_JAAGAX010000002.1_prot_KAF2322213.1_251, lcl_JAAGAX010000006.1_prot_KAF2312456.1_358, lcl_JAAGAX010000008.1_prot_KAF2306305.1_2359, GH714_024383, GH714_035006, lcl_JAAGAX010000011.1_prot_KAF2299073.1_800, lcl_JAAGAX010000011.1_prot_KAF2299076.1_671, lcl_JAAGAX010000017.1_prot_KAF2285556.1_161, lcl_JAAGAX010000008.1_prot_KAF2305308.1_1766, lcl_JAAGAX010000009.1_prot_KAF2303044.1_1521, lcl_JAAGAX010000009.1_prot_KAF2303046.1_1650, GH714_000627, AT2G37500, NAGS2, NAGS1, IMD1, IMD3, IMD2, GRMZM5G840002_T02.CDS, GRMZM2G010044_T03.CDS, GRMZM2G370852_T01.CDS, GRMZM2G010044_T02.CDS, GRMZM2G370852_T03.CDS, GRMZM2G010044_T01.CDS, GRMZM2G010044_T04.CDS, GRMZM5G840002_T03.CDS, GRMZM5G840002_T01.CDS, GRMZM2G152958_T02.CDS, GRMZM2G152958_T01.CDS, GRMZM2G145595_T02.CDS, GRMZM2G145595_T01.CDS, GRMZM2G073774_T01.CDS, Potri.001G143200, Potri.003G091100